Teichoic acid biosynthesis - Bifidobacterium animalis subsp. lactis Bl12
KEGG pathway bani00552
Organism: Bifidobacterium animalis subsp. lactis Bl12 (Prokaryotes > Bacteria > Actinomycetota > Bifidobacterium)
Genes are placed on KEGG's reference pathway by orthology. The organism may not use every step.
Class: Metabolism > Glycan biosynthesis and metabolism

Teichoic acids (TAs) are a class of cell surface glycopolymers found in the cell wall of Gram-positive bacteria. They are anionic polymers consisting of glycerol phosphate (GroP) or ribitol phosphate (RboP) repeat units linked by phosphodiester bonds. There are two types of teichoic acids: wall teichoic acid (WTA), which is attached to peptidoglycan by a disaccharide linkage unit, and lipoteichoic acid (LTA), which is attached to the plasma membrane by the Glc-DAG anchor. The repat units of both WTA and LTA may further be modified by glycosyl residues and/or D-alanine esters, generating structural variations.

## Reactions
* di-trans,poly-cis-Undecaprenyl diphosphate => di-trans,poly-cis-Undecaprenyl phosphate. di-trans,poly-cis-Undecaprenyl diphosphate + H2O <=> di-trans,poly-cis-Undecaprenyl phosphate + Orthophosphate (R05627, EC 3.6.1.27). Catalysed by undecaprenyl-diphosphatase: BL12_04190.
* UDP-N-acetyl-D-glucosamine + di-trans,poly-cis-Undecaprenyl phosphate => N-Acetyl-alpha-D-glucosaminyl-diphospho-ditrans,octacis-undecaprenol. UDP-N-acetyl-D-glucosamine + di-trans,poly-cis-Undecaprenyl phosphate <=> N-Acetyl-alpha-D-glucosaminyl-diphospho-ditrans,octacis-undecaprenol + UMP (R12859, EC 2.7.8.33). Catalysed by UDP-GlcNAc:undecaprenyl-phosphate/decaprenyl-phosphate GlcNAc-1-phosphate transferase: BL12_02655.
